Galactose metabolism in Methanosarcina mazei Tuc01
Subsystem of Path2Models BMID000000142547, a genome-scale metabolic model of Methanosarcina mazei Tuc01. It holds 5 reactions and 5 genes.
The model assigns no subsystems; reactions are grouped by the KEGG pathway of their KEGG reaction, so a group may be only a fragment of its pathway. Arrows are two-way because the pipeline did not curate directions.

1. alpha-D-Glucose 1-phosphate 1,6-phosphomutase, EC 5.4.2.10, 5.4.2.2, 5.4.2.5, 5.4.2.6, 5.4.2.8
   alpha-D-glucose 6-phosphate(2-) ⇌ alpha-D-glucose 1-phosphate(2-)  (intracellular)
   Genes: glmM [MmTuc01_1580]

2. UTP:alpha-D-glucose-1-phosphate uridylyltransferase, EC 2.7.7.9
   H(+) + diphosphate(3-) + UDP-D-glucose(2-) ⇌ H(+) + UTP (3-) + alpha-D-glucose 1-phosphate(2-)  (intracellular)
   Genes: galU [MmTuc01_1179]

3. UDP-glucose:alpha-D-galactose-1-phosphate uridylyltransferase, EC 2.7.7.12
   alpha-D-galactose 1-phosphate(2-) + UDP-D-glucose(2-) ⇌ alpha-D-glucose 1-phosphate(2-) + UDP-alpha-D-galactose  (intracellular)
   Genes: MMTUC01_RS02780 [MmTuc01_0592]

4. UDP-glucose 4-epimerase, EC 5.1.3.2
   UDP-D-glucose(2-) ⇌ UDP-alpha-D-galactose  (intracellular)
   Genes: MMTUC01_RS05440 [MmTuc01_1180] or MMTUC01_RS05585 [MmTuc01_1213]

5. UTP:alpha-D-galactose-1-phosphate uridylyltransferase, EC 2.7.7.10
   H(+) + diphosphate(3-) + UDP-alpha-D-galactose ⇌ H(+) + UTP (3-) + alpha-D-galactose 1-phosphate(2-)  (intracellular)
   Genes: MMTUC01_RS02780 [MmTuc01_0592]